A KEGG organism pathway
Organism: Rhizobium etli CFN 42 (Prokaryotes > Bacteria > Alphaproteobacteria > Rhizobium)
The steps and any description are KEGG's general ones. This genome's genes are matched to them by orthology.

Reaction sequence 1
1. Nitrate => Nitrite. Nitrite + Acceptor + H2O <=> Nitrate + Reduced acceptor (R00798, EC 1.7.99.-). Catalysed by assimilatory nitrate reductase catalytic subunit: narB (RHE_CH01780).
2. Nitrite => Ammonia. Ammonia + 2 H2O + 6 Oxidized ferredoxin <=> Nitrite + 6 Reduced ferredoxin + 6 H+ (R00790, EC 1.7.7.1). Catalysed by ferredoxin-nitrite reductase: cysI (RHE_CH01960). Alternatively: Ammonia + 3 NAD+ + 2 H2O <=> Nitrite + 3 NADH + 3 H+ (R00787, EC 1.7.1.4). Catalysed by nitrite reductase [NAD(P)H] small subunit: nirD (RHE_CH01781); nitrite reductase [NAD(P)H] large subunit: nirB (RHE_CH01782). Alternatively: Ammonia + 3 NADP+ + 2 H2O <=> Nitrite + 3 NADPH + 3 H+ (R00789, EC 1.7.1.4). Catalysed by nitrite reductase [NAD(P)H] small subunit: nirD; nitrite reductase [NAD(P)H] large subunit: nirB.

Reaction sequence 2 (genes listed for only part of it)
1. Nitrate => Nitrite. Reaction R00798 (narB), as in step 1 of reaction sequence 1.
2. Nitrite => Nitric oxide. Nitric oxide + H2O + Ferricytochrome c <=> Nitrite + Ferrocytochrome c + H+ (R00783, EC 1.7.2.1). Catalysed by nitrite reductase (NO-forming): nirK (RHE_PF00525). Alternatively: Nitric oxide + H2O + Oxidized azurin <=> Nitrite + Reduced azurin + H+ (R00785, EC 1.7.2.1). Catalysed by nitrite reductase (NO-forming): nirK.
3. Nitric oxide => Nitrous oxide. 2 Nitric oxide + 2 Ferrocytochrome c + 2 H+ <=> Nitrous oxide + 2 Ferricytochrome c + H2O (R00294, EC 1.7.2.5). Catalysed by nitric oxide reductase subunit C: norC (RHE_PF00515); nitric oxide reductase subunit B: norB (RHE_PF00516).
4. Nitrous oxide => Nitrogen. Reaction R02804. No gene is listed for this step.

Further reactions
Nitrogen => Ammonia. 16 ATP + Nitrogen + 8 Reduced ferredoxin + 8 H+ + 16 H2O <=> 16 Orthophosphate + 16 ADP + 8 Oxidized ferredoxin + 2 Ammonia + Hydrogen (R05185, EC 1.18.6.1). Catalysed by nitrogenase molybdenum-iron protein alpha chain: RHE_PD00201, RHE_PD00307; nitrogenase iron protein NifH: RHE_PD00202, RHE_PD00260, RHE_PD00308; nitrogenase molybdenum-iron protein beta chain: RHE_PD00200, RHE_PD00306.

The pathway described above: Nitrogen cycle - Rhizobium etli CFN 42
KEGG pathway ret01310
Class: Pathway map

This map is essentially the same as map00910 Nitrogen metabolism, but an emphasis here is how chemical compounds are transformed as a biogeochemical cycle and how different microorganisms are involved in specific transformation processes represented by KEGG module M numbers. They include: nitrogen fixation of converting atmospheric nitrogen to ammonia by diazotrophs, such as Rhizobium and Klebsiella, nitrification or oxidation of ammonia to nitrite and nitrate by denitrifying bacteria, such as Nitrosospira, denitrification or reduction of nitrate ultimately to molecular nitrogen by denitrifying bacteria, such as Pseudomonas, dissimilatory nitrate reduction from nitrate to ammonia by many bacteria including Enterobacteria, and annamox or anaerobic ammonium oxidation for conversion of nitrite and ammonium ion directly to molecular nitrogen by certain Planctomycetota. In the nitrogen cycle, eukaryotes are involved only in the energy-consuming assimilatory nitrate reduction. More details of organism groups responsible for each transformation step can be viewed from Taxonomy mapping.

Modules complete in this genome
Assimilatory nitrate reduction, nitrate => ammonia (M00531)
Nitrogen fixation, nitrogen => ammonia (M00175)
